P1_G9 (Mvgnu/glyclact): Aromatic Compounds Degradation, Toluene Pathway
Organism: an organism or community that the file does not name
14 reactions and 1 gene.
The model file names no subsystems; reactions are grouped by the subsystem or pathway that their identifiers have in BiGG, VMH, KEGG or MetaCyc, so a group may be only a fragment of its pathway.

1. 2 Hydroxymuconate semialdehyde (HMSD), EC 1.2.1.85
   2-Hydroxymuconate semialdehyde + H2O + NAD+ -> 2-Hydroxymuconate + 3 H+ + NADH  (cytosol)

2. 4 oxalocrotonate tautomerase (4OT), EC 5.3.2.6
   2-Hydroxymuconate <-> 4-oxalocrotonate  (cytosol)
   Genes: IAELPNJJ_04503

3. 4 oxalocrotonate decarboxylase (4OD)
   H+ + 4-oxalocrotonate -> CO2 + 2-Oxopent-4-enoate  (cytosol)

4. Toluene monooxygenase  pWW0 (PXMO), EC 1.14.13.-
   H+ + NADH + O2 + P-methyltoluene -> 4-methylbenzyl alcohol + H2O + NAD+  (cytosol)

5. Benzyl alcohol dehydrogenase (4MBZALDH), EC 1.1.1.21, 1.1.1.90
   4-methylbenzyl alcohol + NAD+ -> P-methylbenzaldehyde + H+ + NADH  (cytosol)

6. Benzaldehyde dehydrogenase (4MBZDH), EC 1.2.1.28, 1.2.1.3, 1.2.1.7
   P-methylbenzaldehyde + H2O + NAD+ -> 2 H+ + NADH + P-toluate  (cytosol)

7. Benzoate 1 2 dioxygenase (PTOLDOX), EC 1.14.12.-, 1.14.12.10
   H+ + NADH + O2 + P-toluate -> Cis-1,2-Dihydroxy-4-methylcyclohexa-3,5-diene-1-carboxylate + NAD+  (cytosol)

8. 1 2 dihydrodihydroxybenzoate dehydrogenase (DH4MCHCDH), EC 1.3.1.67
   Cis-1,2-Dihydroxy-4-methylcyclohexa-3,5-diene-1-carboxylate + NAD+ -> 4-Methylcatechol + CO2 + NADH  (cytosol)

9. Catechol 2 3 dioxygenase (4MCAT23DOX), EC 1.13.11.2
   4-Methylcatechol + O2 -> H+ + 2-Hydroxy-5-methyl-cis,cis-muconic semialdehyde  (cytosol)

10. 2 Hydroxymuconate semialdehyde (HMSD2), EC 1.2.1.32, 1.2.1.85
   H2O + 2-Hydroxy-5-methyl-cis,cis-muconic semialdehyde + NAD+ -> 2 H+ + 2-Hydroxy-5-methyl-cis,cis-muconate + NADH  (cytosol)

11. 4 oxalocrotonate tautomerase  pXylene (4OT2), EC 5.3.2.6
   2-Hydroxy-5-methyl-cis,cis-muconate <-> 2-oxo-5-methyl-cis-muconate  (cytosol)
   Genes: IAELPNJJ_04503

12. 4 oxalocrotonate decarboxylase p xylene (4OD2), EC 4.1.1.77
   2-oxo-5-methyl-cis-muconate + H+ -> 2-Hydroxy-cis-hex-2,4-dienoate + CO2  (cytosol)

13. 2 oxopent 4 enoate hydratase p xylene (OP4ENH2), EC 4.2.1.132, 4.2.1.80
   2-Hydroxy-cis-hex-2,4-dienoate + H2O -> 4-Hydroxy-2-oxohexanoic acid  (cytosol)

14. 4-hydroxy-2-oxopentanoate aldolase(p-xylene) (HOPNTAL2), EC 4.1.2.n4, 4.1.3.39, 4.1.3.43
   4-Hydroxy-2-oxohexanoic acid -> Propanal + Pyruvate  (cytosol)